Methane metabolism in Faecalibacterium prausnitzii L2-6
Subsystem of Path2Models BMID000000142573, a genome-scale metabolic model of Faecalibacterium prausnitzii L2-6. It holds 15 reactions and 20 genes.
The model assigns no subsystems; reactions are grouped by the KEGG pathway of their KEGG reaction, so a group may be only a fragment of its pathway. Arrows are two-way because the pipeline did not curate directions.

1. D-fructose-1,6-bisphosphate D-glyceraldehyde-3-phosphate-lyase (glycerone-phosphate-forming), EC 4.1.2.13
   D-fructofuranose 1,6-bisphosphate(4-) ⇌ D-glyceraldehyde 3-phosphate + glycerone phosphate  (intracellular)
   Genes: FP2_25510
   KEGG R01068, R01070

2. ATP:D-fructose-6-phosphate 1-phosphotransferase, EC 2.7.1.11
   H(+) + D-fructofuranose 1,6-bisphosphate(4-) + ADP ⇌ ATP + beta-D-fructofuranose 6-phosphate(2-)  (intracellular)
   Genes: FP2_05410 or FP2_05420 or FP2_07600 or FP2_26310 or FP2_18140
   KEGG R00756, R04779

3. D-Fructose-1,6-bisphosphate 1-phosphohydrolase, EC 3.1.3.11
   H2O + D-fructofuranose 1,6-bisphosphate(4-) ⇌ beta-D-fructofuranose 6-phosphate(2-) + phosphate  (intracellular)
   Genes: FP2_18140 or FP2_05410 or FP2_05420 or FP2_07600 or FP2_26310
   KEGG R00762, R04780

4. 3-Phosphoserine:2-oxoglutarate aminotransferase, EC 2.6.1.52
   2-oxoglutarate + O-phospho-L-serine ⇌ 3-phospho-hydroxypyruvate + L-glutamate  (intracellular)
   Genes: FP2_25000
   KEGG R04173

5. 3-Phospho-D-glycerate:NAD+ 2-oxidoreductase, EC 1.1.1.95
   H(+) + NADH(2-) + 3-phospho-hydroxypyruvate ⇌ 3-phospho-D-glycerate + NAD(+)  (intracellular)
   Genes: FP2_25010
   KEGG R01513

6. 2-Phospho-D-glycerate 2,3-phosphomutase, EC 5.4.2.1, 5.4.2.4
   3-phospho-D-glycerate ⇌ 2-phospho-D-glycerate  (intracellular)
   Genes: FP2_02570 or FP2_20440 or FP2_28200
   KEGG R01518

7. 2-phospho-D-glycerate hydro-lyase (phosphoenolpyruvate-forming), EC 4.2.1.11
   H2O + phosphoenolpyruvate ⇌ 2-phospho-D-glycerate  (intracellular)
   Genes: FP2_24770
   KEGG R00658

8. D-Glycerate:NAD+ 2-oxidoreductase, EC 1.1.1.26, 1.1.1.29, 1.1.1.79, 1.1.1.81
   H(+) + NADH(2-) + 3-hydroxypyruvate ⇌ D-glycerate + NAD(+)  (intracellular)
   Genes: FP2_29060
   KEGG R01388

9. acetyl-CoA:phosphate acetyltransferase, EC 2.3.1.8
   CoA + acetyl phosphate(2-) ⇌ acetyl-CoA(4-) + phosphate  (intracellular)
   Genes: FP2_03100
   KEGG R00230

10. pyruvate:ferredoxin 2-oxidoreductase (CoA-acetylating), EC 1.2.7.-, 1.2.7.1
   H(+) + CO(2) + reduced ferredoxin + acetyl-CoA(4-) ⇌ CoA + oxidized ferredoxin + pyruvate  (intracellular)
   Genes: FP2_24860 or FP2_19990
   KEGG R01196

11. carbon-monoxide,water:ferredoxin oxidoreductase, EC 1.2.7.4
   CO(2) + reduced ferredoxin ⇌ oxidized ferredoxin + H2O + carbon monoxide(1+)  (intracellular)
   Genes: FP2_06970
   KEGG R07157

12. carbon monoxide dehydrogenase/acetyl-CoA synthase (CODH/ACS), EC 1.2.7.4, 1.2.99.2, 2.1.1.245, 2.3.1.-, 2.3.1.169
   H(+) + acetyl-CoA(4-) + 5,6,7,8-tetrahydromethanopterin(3-) ⇌ CoA + 5-methyl-5,6,7,8-tetrahydromethanopterin + carbon monoxide(1+)  (intracellular)
   Genes: FP2_06970
   KEGG R09096

13. ATP:pyruvate,water phosphotransferase, EC 2.7.9.2
   H2O + pyruvate + ATP ⇌ 2 H(+) + AMP + phosphoenolpyruvate + phosphate  (intracellular)
   Genes: FP2_09760
   KEGG R00199

14. phosphate:oxaloacetate carboxy-lyase (adding phosphate;phosphoenolpyruvate-forming), EC 4.1.1.31
   H(+) + oxaloacetate + phosphate ⇌ CO(2) + H2O + phosphoenolpyruvate  (intracellular)
   Genes: FP2_13680
   KEGG R00345

15. ATP:acetate phosphotransferase, EC 2.7.2.1, 2.7.2.15
   acetyl phosphate(2-) + ADP ⇌ acetate + ATP  (intracellular)
   Genes: FP2_14620
   KEGG R00315